Ascorbate and aldarate metabolism in Escherichia coli 2362 75
Subsystem of AGORA2 Escherichia coli 2362 75, a genome-scale metabolic model of Escherichia coli 2362 75, version 2.01. It holds 8 reactions and 10 genes.

- 2-Dehydro-3-deoxy-L-pentonate -> 2,5-Dioxopentanoate + H2O in the cytosol. 2-Dehydro-3-deoxy-L-arabinonate hydro-lyase (EC 4.2.1.43), encoded by EC236275_RS10020 or WP_000048190.1 or WP_024168705.1 or EC236275_RS09955.
- L-ascorbate-6-phosphate + H2O -> 3-keto-L-gulonate-6-phosphate + H+ in the cytosol. L-ascorbate 6-phosphate lactonase (EC 3.1.1.-), encoded by EC236275_RS16355.
- D-Galactarate -> 5-Dehydro-4-deoxy-D-glucarate + H2O in the cytosol. galactarate dehydratase (EC 4.2.1.42), encoded by EC236275_RS04390.
- 5-Dehydro-4-deoxy-D-glucarate -> 2-Hydroxy-3-oxopropanoate + Pyruvate in the cytosol. 5-dehydro-4-deoxyglucarate aldolase (EC 4.1.2.20), encoded by EC236275_RS04380.
- 2-Hydroxy-3-oxopropanoate + Pyruvate <-> 2-Dehydro-3-deoxy-D-glucarate in the cytosol. 2-dehydro-3-deoxyglucarate aldolase (EC 4.1.2.20), encoded by EC236275_RS04380.
- D-glucarate(2-) -> 5-Dehydro-4-deoxy-D-glucarate + H2O in the cytosol. glucarate dehydratase (EC 4.2.1.40), encoded by EC236275_RS20485 or WP_000098244.1.
- D-glucarate(2-) -> 2-Dehydro-3-deoxy-D-glucarate + H2O in the cytosol. D-glucarate hydro-lyase (EC 4.2.1.40), encoded by WP_000098244.1 or EC236275_RS20485.
- L-gulono-1,4-lactone + H2O <-> L-gulonate + H+ in the cytosol. L-Gulono-1,4-lactone lactonohydrolase, encoded by WP_000635534.1.

Genes: EC236275_RS10020, WP_000048190.1, WP_024168705.1, EC236275_RS09955, EC236275_RS04380, EC236275_RS16355, EC236275_RS04390, EC236275_RS20485, WP_000098244.1, WP_000635534.1